Cardiolipin Biosynthesis CL(a-13:0/i-14:0/a-21:0/i-16:0) (SMP0045980, PW046886)

Organism: Homo sapiens
Category: Disease

Description
Cardiolipin (CL) is an important component of the inner mitochondrial membrane where it constitutes about 20% of the total lipid composition. It is essential for the optimal function of numerous enzymes that are involved in mitochondrial energy metabolism. (Wikipedia) Cardiolipin biosynthesis occurs mainly in the mitochondria, but there also exists an alternative synthesis route for CDP-diacylglycerol that takes place in the endoplasmic reticulum. This second route may supplement this pathway. All membrane-localized enzymes are coloured dark green in the image. First, dihydroxyacetone phosphate (or glycerone phosphate) from glycolysis is used by the cytosolic enzyme glycerol-3-phosphate dehydrogenase [NAD(+)] to synthesize sn-glycerol 3-phosphate. Second, the mitochondrial outer membrane enzyme glycerol-3-phosphate acyltransferase esterifies an acyl-group to the sn-1 position of sn-glycerol 3-phosphate to form 1-acyl-sn-glycerol 3-phosphate (lysophosphatidic acid or LPA). Third, the enzyme 1-acyl-sn-glycerol-3-phosphate acyltransferase converts LPA into phosphatidic acid (PA or 1,2-diacyl-sn-glycerol 3-phosphate) by esterifying an acyl-group to the sn-2 position of the glycerol backbone. PA is then transferred to the inner mitochondrial membrane to continue cardiolipin synthesis. Fourth, magnesium-dependent phosphatidate cytidylyltransferase catalyzes the conversion of PA into CDP-diacylglycerol. Fifth, CDP-diacylglycerol--glycerol-3-phosphate 3-phosphatidyltransferase synthesizes phosphatidylglycerophosphate (PGP). Sixth, phosphatidylglycerophosphatase and protein-tyrosine phosphatase dephosphorylates PGP to form phosphatidylglycerol (PG). Last, cardiolipin synthase catalyzes the synthesis of cardiolipin by transferring a phosphatidyl group from a second CDP-diacylglycerol to PG. It requires a divalent metal cation cofactor. Newly synthesized cardiolipins undergo remodeling, a process carried out by the enzyme tafazzin. A mutated tafazzin gene disrupts this post-synthetic remodeling and causes Barth syndrome (BTHS), an X-linked human disease (PMID: 16973164). BTHS patients seem to lack acyl specificity and consequently, many potential cardiolipin species can exist (PMID: 16226238).

Reactions and transport
1. NADH + Dihydroxyacetone phosphate + Hydrogen Ion => NAD + Glycerol 3-phosphate; enzyme: Glycerol-3-phosphate dehydrogenase [NAD(+)], cytoplasmic (GPD1)
2. Anteisotridecanoyl-CoA + Glycerol 3-phosphate => Coenzyme A + LPA(a-13:0/0:0); enzyme: Glycerol-3-phosphate acyltransferase 1, mitochondrial (GPAM)
3. LPA(a-13:0/0:0) + Isotetradecanoyl-CoA => Coenzyme A + PA(a-13:0/i-14:0); enzyme: 1-acyl-sn-glycerol-3-phosphate acyltransferase epsilon (AGPAT5)
4. Cytidine triphosphate + PA(a-13:0/i-14:0) => CDP-DG(a-13:0/i-14:0) + Pyrophosphate; enzyme: Phosphatidate cytidylyltransferase 2 (CDS2); EC 2.7.7.41
5. CDP-DG(a-13:0/i-14:0) + Glycerol 3-phosphate => Cytidine monophosphate + PGP(a-13:0/i-14:0); enzyme: CDP-diacylglycerol--glycerol-3-phosphate 3-phosphatidyltransferase, mitochondrial (PGS1); EC 2.7.8.5
6. Water + PGP(a-13:0/i-14:0) => PG(a-13:0/i-14:0) + Phosphate; enzyme: Phosphatidylglycerophosphatase and protein-tyrosine phosphatase 1 (PTPMT1)
7. CDP-DG(a-21:0/i-16:0) + PG(a-13:0/i-14:0) => Cytidine monophosphate + CL(a-13:0/i-14:0/a-21:0/i-16:0); enzyme: Cardiolipin synthase (CRLS1)

Linked pathways
Glycolysis via Dihydroxyacetone phosphate

Proteins
Phosphatidate cytidylyltransferase 2 (CDS2, O95674); Cardiolipin synthase (CRLS1, Q9UJA2); CDP-diacylglycerol--glycerol-3-phosphate 3-phosphatidyltransferase, mitochondrial (PGS1, Q32NB8); Glycerol-3-phosphate acyltransferase 1, mitochondrial (GPAM, Q9HCL2); Glycerol-3-phosphate dehydrogenase [NAD(+)], cytoplasmic (GPD1, P21695); Phosphatidylglycerophosphatase and protein-tyrosine phosphatase 1 (PTPMT1, Q8WUK0); 1-acyl-sn-glycerol-3-phosphate acyltransferase epsilon (AGPAT5, Q9NUQ2)

Metabolites
Anteisotridecanoyl-CoA; CDP-DG(a-13:0/i-14:0); CDP-DG(a-21:0/i-16:0); CL(a-13:0/i-14:0/a-21:0/i-16:0); Coenzyme A; Cytidine monophosphate; Cytidine triphosphate; Dihydroxyacetone phosphate; Glycerol 3-phosphate; Hydrogen Ion; Isotetradecanoyl-CoA; LPA(a-13:0/0:0); NAD; NADH; PA(a-13:0/i-14:0); PG(a-13:0/i-14:0); PGP(a-13:0/i-14:0); Phosphate; Pyrophosphate; Water

References
PMID 16678169, PMID 21173190, PMID 22409430, PMID 18238778, PMID 16460752, PMID 24549054, PMID 7772607, PMID 14702039, PMID 17974005